# Metabolic pathways - Aureococcus anophagefferens (part 4 of 7)
KEGG pathway aaf01100
Organism: Aureococcus anophagefferens (Eukaryotes > Protists > Stramenopiles > Pelagophytes)
Projected from a reference pathway through KEGG orthologs, so not all of it need apply to this organism.

## Guanine ribonucleotide biosynthesis, IMP => GDP,GTP (module M00050, partly present)
Step 4: GDP <=> GTP. ATP + GDP <=> ADP + GTP (R00330, EC 2.7.4.6). Catalysed by nucleoside-diphosphate kinase: AURANDRAFT_19873, AURANDRAFT_22626, AURANDRAFT_59582, AURANDRAFT_70441.

## Inositol phosphate metabolism, PI=> PIP2 => Ins(1,4,5)P3 => Ins(1,3,4,5)P4 (module M00130, partly present)
Step 1: 1-Phosphatidyl-D-myo-inositol <=> 1-Phosphatidyl-1D-myo-inositol 4-phosphate. ATP + 1-Phosphatidyl-D-myo-inositol <=> ADP + 1-Phosphatidyl-1D-myo-inositol 4-phosphate (R03361, EC 2.7.1.67). Catalysed by phosphatidylinositol 4-kinase B: AURANDRAFT_19517, AURANDRAFT_21311, AURANDRAFT_25906, AURANDRAFT_9879.
Step 2: 1-Phosphatidyl-1D-myo-inositol 4-phosphate <=> 1-Phosphatidyl-D-myo-inositol 4,5-bisphosphate. ATP + 1-Phosphatidyl-1D-myo-inositol 4-phosphate <=> ADP + 1-Phosphatidyl-D-myo-inositol 4,5-bisphosphate (R03469, EC 2.7.1.68). Catalysed by 1-phosphatidylinositol-4-phosphate 5-kinase: AURANDRAFT_23649, AURANDRAFT_71221.
Step 3: 1-Phosphatidyl-D-myo-inositol 4,5-bisphosphate <=> D-myo-Inositol 1,4,5-trisphosphate. 1-Phosphatidyl-D-myo-inositol 4,5-bisphosphate + H2O <=> D-myo-Inositol 1,4,5-trisphosphate + 1,2-Diacyl-sn-glycerol (R03435, EC 3.1.4.11). Catalysed by phosphatidylinositol phospholipase C, delta: PLC1 (AURANDRAFT_18506), AURANDRAFT_54465.
Step 4: D-myo-Inositol 1,4,5-trisphosphate <=> 1D-myo-Inositol 1,3,4,5-tetrakisphosphate. Reaction R03433. No gene is listed for this step.

## Pantothenate biosynthesis, valine/L-aspartate => pantothenate (module M00119, partly present)
Step 1: L-Valine <=> 3-Methyl-2-oxobutanoic acid. L-Valine + 2-Oxoglutarate <=> 3-Methyl-2-oxobutanoic acid + L-Glutamate (R01214, EC 2.6.1.42). Catalysed by branched-chain amino acid aminotransferase: AURANDRAFT_27800, AURANDRAFT_31991, AURANDRAFT_58676.
Step 2: 3-Methyl-2-oxobutanoic acid <=> 2-Dehydropantoate. 5,10-Methylenetetrahydrofolate + 3-Methyl-2-oxobutanoic acid + H2O <=> Tetrahydrofolate + 2-Dehydropantoate (R01226, EC 2.1.2.11). Catalysed by 3-methyl-2-oxobutanoate hydroxymethyltransferase: AURANDRAFT_32151, AURANDRAFT_3892.
Step 3: 2-Dehydropantoate <=> (R)-Pantoate. Reaction R02472. No gene is listed for this step.
Step 4: New starting compound: L-Aspartate <=> beta-Alanine. Reaction R00489. No gene is listed for this step.
Step 5: (R)-Pantoate + beta-Alanine <=> Pantothenate. ATP + (R)-Pantoate + beta-Alanine <=> AMP + Diphosphate + Pantothenate (R02473, EC 6.3.2.1). Catalysed by pantoate--beta-alanine ligase: AURANDRAFT_59077.

## Isoleucine biosynthesis, threonine => 2-oxobutanoate => isoleucine (module M00570, partly present)
Step 1: L-Threonine <=> 2-Oxobutanoate. L-Threonine <=> 2-Oxobutanoate + Ammonia (R00996, EC 4.3.1.19). Catalysed by threonine dehydratase: AURANDRAFT_20121, AURANDRAFT_21972.
Step 2: 2-Oxobutanoate <=> (S)-2-Aceto-2-hydroxybutanoate. Reaction R08648. No gene is listed for this step.
Step 3: (S)-2-Aceto-2-hydroxybutanoate => (R)-3-Hydroxy-3-methyl-2-oxopentanoate. Reaction R05069. No gene is listed for this step.
Step 4: (R)-3-Hydroxy-3-methyl-2-oxopentanoate => (R)-2,3-Dihydroxy-3-methylpentanoate. Reaction R05068. No gene is listed for this step.
Step 5: (R)-2,3-Dihydroxy-3-methylpentanoate <=> (S)-3-Methyl-2-oxopentanoic acid. (R)-2,3-Dihydroxy-3-methylpentanoate <=> (S)-3-Methyl-2-oxopentanoic acid + H2O (R05070, EC 4.2.1.9). Catalysed by dihydroxy-acid dehydratase: AURANDRAFT_28001, AURANDRAFT_54952.
Step 6: (S)-3-Methyl-2-oxopentanoic acid <=> L-Isoleucine. L-Isoleucine + 2-Oxoglutarate <=> (S)-3-Methyl-2-oxopentanoic acid + L-Glutamate (R02199, EC 2.6.1.42). Catalysed by branched-chain amino acid aminotransferase: AURANDRAFT_27800, AURANDRAFT_31991, AURANDRAFT_58676.

## Triacylglycerol biosynthesis (module M00089, partly present)
Step 1: sn-Glycerol 3-phosphate <=> 1-Acyl-sn-glycerol 3-phosphate. sn-Glycerol 3-phosphate + Acyl-CoA <=> 1-Acyl-sn-glycerol 3-phosphate + CoA (R00851, EC 2.3.1.15). Catalysed by glycerol-3-phosphate O-acyltransferase: AURANDRAFT_3183; glycerol-3-phosphate O-acyltransferase / dihydroxyacetone phosphate acyltransferase: AURANDRAFT_70765.
Step 2: 1-Acyl-sn-glycerol 3-phosphate <=> Phosphatidate. Phosphatidate + CoA <=> 1-Acyl-sn-glycerol 3-phosphate + Acyl-CoA (R02241, EC 2.3.1.51). Catalysed by 1-acyl-sn-glycerol-3-phosphate acyltransferase: AURANDRAFT_34654, AURANDRAFT_6570.
Step 3: Phosphatidate <=> 1,2-Diacyl-sn-glycerol. Reaction R02239. No gene is listed for this step.
Step 4: 1,2-Diacyl-sn-glycerol <=> Triacylglycerol. Triacylglycerol + CoA <=> 1,2-Diacyl-sn-glycerol + Acyl-CoA (R02251, EC 2.3.1.20). Catalysed by diacylglycerol O-acyltransferase 1: AURANDRAFT_3067; diacylglycerol/phytol O-acyltransferase: AURANDRAFT_65314.

## UDP-GlcNAc biosynthesis, eukaryotes, Fru-6P => UDP-GlcNAc (module M00892, partly present)
Step 1: D-Fructose 6-phosphate <=> D-Glucosamine 6-phosphate. L-Glutamine + D-Fructose 6-phosphate <=> L-Glutamate + D-Glucosamine 6-phosphate (R00768, EC 2.6.1.16). Catalysed by glutamine---fructose-6-phosphate transaminase (isomerizing): AURANDRAFT_28862.
Step 2: D-Glucosamine 6-phosphate <=> N-Acetyl-D-glucosamine 6-phosphate. Reaction R02058. No gene is listed for this step.
Step 3: N-Acetyl-D-glucosamine 6-phosphate <=> N-Acetyl-alpha-D-glucosamine 1-phosphate (R08193, EC 5.4.2.3). Catalysed by phosphoacetylglucosamine mutase: PGM1 (AURANDRAFT_59628).
Step 4: N-Acetyl-alpha-D-glucosamine 1-phosphate <=> UDP-N-acetyl-alpha-D-glucosamine. UTP + N-Acetyl-alpha-D-glucosamine 1-phosphate <=> Diphosphate + UDP-N-acetyl-alpha-D-glucosamine (R00416, EC 2.7.7.23). Catalysed by UDP-N-acetylglucosamine/UDP-N-acetylgalactosamine diphosphorylase: AURANDRAFT_25594, AURANDRAFT_52582.

## Sulfoquinovosyldiacylglycerol (SQDG) biosynthesis, glucose-1P => SQDG (module M01048, partly present)
Step 1: D-Glucose 1-phosphate <=> UDP-glucose. Reaction R00289 (AURANDRAFT_25732, AURANDRAFT_22705, AURANDRAFT_23667, AURANDRAFT_28944, AURANDRAFT_70780), as in step 3 of module M00549.
Step 2: UDP-glucose <=> UDP-6-sulfoquinovose. UDP-glucose + Sulfite <=> UDP-6-sulfoquinovose + H2O (R05775, EC 3.13.1.1). Catalysed by UDP-sulfoquinovose synthase: AURANDRAFT_31507.
Step 3: UDP-6-sulfoquinovose + 1,2-Diacyl-sn-glycerol <=> Sulfoquinovosyldiacylglycerol. UDP-6-sulfoquinovose + 1,2-Diacyl-sn-glycerol <=> Sulfoquinovosyldiacylglycerol + UDP (R06867). Catalysed by sulfoquinovosyltransferase: AURANDRAFT_2613, SQD2 (AURANDRAFT_52616).

## Ethylene biosynthesis, methionine => ethylene (module M00368, partly present)
Step 1: L-Methionine <=> S-Adenosyl-L-methionine. Orthophosphate + Diphosphate + S-Adenosyl-L-methionine <=> ATP + L-Methionine + H2O (R00177, EC 2.5.1.6). Catalysed by S-adenosylmethionine synthetase: AURANDRAFT_23508, AURANDRAFT_34401, AURANDRAFT_39248, AURANDRAFT_55209.
Step 2: S-Adenosyl-L-methionine <=> 1-Aminocyclopropane-1-carboxylate. S-Adenosyl-L-methionine <=> 1-Aminocyclopropane-1-carboxylate + 5'-Methylthioadenosine (R00179, EC 4.4.1.14). Catalysed by 1-aminocyclopropane-1-carboxylate synthase 1/2/6: AURANDRAFT_4027, AURANDRAFT_9697.
Step 3: 1-Aminocyclopropane-1-carboxylate <=> Ethylene. Reaction R07214. No gene is listed for this step.

## Polyamine biosynthesis, arginine => agmatine => putrescine => spermidine (module M00133, partly present)
Step 1: L-Arginine <=> Agmatine. Reaction R00566. No gene is listed for this step.
Step 2: Agmatine <=> Putrescine. Reaction R01157. No gene is listed for this step.
Step 3: New starting compound: S-Adenosyl-L-methionine <=> S-Adenosylmethioninamine. S-Adenosyl-L-methionine + H+ <=> S-Adenosylmethioninamine + CO2 (R00178, EC 4.1.1.50). Catalysed by S-adenosylmethionine decarboxylase: AURANDRAFT_21325.
Step 4: S-Adenosylmethioninamine + Putrescine <=> Spermidine. S-Adenosylmethioninamine + Putrescine <=> 5'-Methylthioadenosine + Spermidine (R01920, EC 2.5.1.16). Catalysed by spermidine synthase: AURANDRAFT_59112, AURANDRAFT_65831.

## C1-unit interconversion, eukaryotes (module M00141, partly present)
Step 1: Tetrahydrofolate <=> 5,10-Methylenetetrahydrofolate. 5,10-Methylenetetrahydrofolate + Glycine + H2O <=> Tetrahydrofolate + L-Serine (R00945, EC 2.1.2.1). Catalysed by glycine hydroxymethyltransferase: AURANDRAFT_20758, GLYM1 (AURANDRAFT_53011), GLYM2 (AURANDRAFT_53612).
Step 2: 5,10-Methylenetetrahydrofolate <=> 5,10-Methenyltetrahydrofolate. 5,10-Methylenetetrahydrofolate + NAD+ <=> 5,10-Methenyltetrahydrofolate + NADH (R01218, EC 1.5.1.15). Catalysed by methylenetetrahydrofolate dehydrogenase (NAD+): AURANDRAFT_59930.
Step 3: 5,10-Methenyltetrahydrofolate <=> 10-Formyltetrahydrofolate. Reaction R01655. No gene is listed for this step.
Step 4: 10-Formyltetrahydrofolate <=> Tetrahydrofolate. Reaction R00943. No gene is listed for this step.

## Glutathione biosynthesis, glutamate => glutathione (module M00118, partly present)
Step 1: L-Glutamate <=> gamma-L-Glutamyl-L-cysteine. ATP + L-Glutamate + L-Cysteine <=> ADP + Orthophosphate + gamma-L-Glutamyl-L-cysteine (R00894, EC 6.3.2.2). Catalysed by glutamate---cysteine ligase catalytic subunit: AURANDRAFT_19032, AURANDRAFT_30964.
Step 2: gamma-L-Glutamyl-L-cysteine <=> Glutathione. ATP + gamma-L-Glutamyl-L-cysteine + Glycine <=> ADP + Orthophosphate + Glutathione (R00497, EC 6.3.2.3). Catalysed by glutathione synthase: AURANDRAFT_19915.

## Propanoyl-CoA metabolism, propanoyl-CoA => succinyl-CoA (module M00741, partly present)
Step 1: Propanoyl-CoA <=> (S)-Methylmalonyl-CoA. Reaction R01859. No gene is listed for this step.
Step 2: (S)-Methylmalonyl-CoA <=> (R)-Methylmalonyl-CoA. (R)-Methylmalonyl-CoA <=> (S)-Methylmalonyl-CoA (R02765, EC 5.1.99.1). Catalysed by methylmalonyl-CoA/ethylmalonyl-CoA epimerase: AURANDRAFT_21315.
Step 3: (R)-Methylmalonyl-CoA <=> Succinyl-CoA (R00833, EC 5.4.99.2). Catalysed by methylmalonyl-CoA mutase: MCM1 (AURANDRAFT_26280).

## Assimilatory nitrate reduction, nitrate => ammonia (module M00531, partly present)
Step 1: Nitrate <=> Nitrite. Nitrite + NAD+ + H2O <=> Nitrate + NADH + H+ (R00794, EC 1.7.1.1, 1.7.1.2). Catalysed by nitrate reductase (NAD(P)H): NIA1 (AURANDRAFT_53391), AURANDRAFT_55689. Alternatively: Nitrite + NADP+ + H2O <=> Nitrate + NADPH + H+ (R00796, EC 1.7.1.2, 1.7.1.3). Catalysed by nitrate reductase (NAD(P)H): NIA1, AURANDRAFT_55689.
Step 2: Nitrite <=> Ammonia. Reaction R00790 or R00787 or R00789. No gene is listed for this step.

## Lipoic acid biosynthesis, plants and bacteria, octanoyl-ACP => dihydrolipoyl-E2/H (module M00881, partly present)
Step 1: Octanoyl-[acp] <=> [Lipoyl-carrier protein E2]-N6-octanoyl-L-lysine. Reaction R12427. No gene is listed for this step.
Step 2: [Lipoyl-carrier protein E2]-N6-octanoyl-L-lysine <=> Enzyme N6-(dihydrolipoyl)lysine. [Lipoyl-carrier protein E2]-N6-octanoyl-L-lysine + [Fe-S] cluster scaffold protein carrying a [4Fe-4S]2+ cluster + 2 S-Adenosyl-L-methionine + 2 Reduced [2Fe-2S] ferredoxin + 8 H+ <=> Enzyme N6-(dihydrolipoyl)lysine + [Fe-S] cluster scaffold protein + 2 Hydrogen sulfide + 4 Fe2+ + 2 L-Methionine + 2 5'-Deoxyadenosine + 2 Oxidized [2Fe-2S] ferredoxin (R12423, EC 2.8.1.8). Catalysed by lipoyl synthase: AURANDRAFT_14185, AURANDRAFT_29425, AURANDRAFT_59016.
Step 3: From the substrate of step 1: Octanoyl-[acp] <=> [Glycine cleavage system H]-N6-octanoyl-L-lysine. Reaction R12428. No gene is listed for this step.
Step 4: [Glycine cleavage system H]-N6-octanoyl-L-lysine <=> Dihydrolipoylprotein. [Glycine cleavage system H]-N6-octanoyl-L-lysine + [Fe-S] cluster scaffold protein carrying a [4Fe-4S]2+ cluster + 2 S-Adenosyl-L-methionine + 2 Reduced [2Fe-2S] ferredoxin + 8 H+ <=> Dihydrolipoylprotein + [Fe-S] cluster scaffold protein + 2 Hydrogen sulfide + 4 Fe2+ + 2 L-Methionine + 2 5'-Deoxyadenosine + 2 Oxidized [2Fe-2S] ferredoxin (R12424, EC 2.8.1.8). Catalysed by lipoyl synthase: AURANDRAFT_14185, AURANDRAFT_29425, AURANDRAFT_59016.

## Further reactions
Cycloartenol <=> 24-Methylidenecycloartanol. Cycloartenol + S-Adenosyl-L-methionine <=> 24-Methylidenecycloartanol + S-Adenosyl-L-homocysteine (R07481, EC 2.1.1.41). Catalysed by sterol 24-C-methyltransferase: AURANDRAFT_21939, AURANDRAFT_52760, AURANDRAFT_59110.
Cycloeucalenol <=> Obtusifoliol (R03775, EC 5.5.1.9). Catalysed by cycloeucalenol cycloisomerase: AURANDRAFT_23404.
4alpha-Methyl-5alpha-ergosta-8,14,24(28)-trien-3beta-ol <=> 4alpha-Methylfecosterol. 4alpha-Methyl-5alpha-ergosta-8,14,24(28)-trien-3beta-ol + NADPH + H+ <=> 4alpha-Methylfecosterol + NADP+ (R07483, EC 1.3.1.70). Catalysed by Delta14-sterol reductase: AURANDRAFT_59212.
5-Dehydroavenasterol <=> Isofucosterol (R07487, EC 1.3.1.21). Catalysed by 7-dehydrocholesterol reductase: AURANDRAFT_20184.
5-Dehydroepisterol <=> 24-Methylenecholesterol (R07492, EC 1.3.1.21). Catalysed by 7-dehydrocholesterol reductase: AURANDRAFT_20184.
3-Hydroxypropionyl-CoA <=> Propenoyl-CoA. 3-Hydroxypropionyl-CoA <=> Propenoyl-CoA + H2O (R03045, EC 4.2.1.17). Catalysed by enoyl-CoA hydratase / long-chain 3-hydroxyacyl-CoA dehydrogenase: AURANDRAFT_69589.
trans,trans-Farnesyl diphosphate <=> Presqualene diphosphate. 2 trans,trans-Farnesyl diphosphate <=> Diphosphate + Presqualene diphosphate (R00702, EC 2.5.1.21). Catalysed by farnesyl-diphosphate farnesyltransferase: AURANDRAFT_2849.
Presqualene diphosphate <=> Squalene. Presqualene diphosphate + NADPH + H+ <=> Diphosphate + Squalene + NADP+ (R02872, EC 2.5.1.21). Catalysed by farnesyl-diphosphate farnesyltransferase: AURANDRAFT_2849.
4,4-Dimethyl-5alpha-cholesta-8,14,24-trien-3beta-ol <=> 14-Demethyllanosterol. 14-Demethyllanosterol + NADP+ <=> 4,4-Dimethyl-5alpha-cholesta-8,14,24-trien-3beta-ol + NADPH + H+ (R05639, EC 1.3.1.70). Catalysed by Delta14-sterol reductase: AURANDRAFT_59212.
Zymosterol <=> Fecosterol. S-Adenosyl-L-methionine + Zymosterol <=> S-Adenosyl-L-homocysteine + Fecosterol (R04427, EC 2.1.1.41). Catalysed by sterol 24-C-methyltransferase: AURANDRAFT_21939, AURANDRAFT_52760, AURANDRAFT_59110.
Ergosta-5,7,22,24(28)-tetraen-3beta-ol <=> Ergosterol. Ergosterol + NADP+ <=> Ergosta-5,7,22,24(28)-tetraen-3beta-ol + NADPH + H+ (R05641, EC 1.3.1.71). Catalysed by Delta24(24(1))-sterol reductase: AURANDRAFT_59487.
Succinate semialdehyde <=> 4-Hydroxybutanoic acid. 4-Hydroxybutanoic acid + NADP+ <=> Succinate semialdehyde + H+ + NADPH (R09281, EC 1.1.1.-). Catalysed by glyoxylate/succinic semialdehyde reductase: AURANDRAFT_21710, AURANDRAFT_59913.
7-Dehydrocholesterol <=> Cholesterol. Cholesterol + NAD+ <=> 7-Dehydrocholesterol + NADH + H+ (R01451, EC 1.3.1.21). Catalysed by 7-dehydrocholesterol reductase: AURANDRAFT_20184.
7-Dehydrocholesterol <=> Cholesterol. Cholesterol + NADP+ <=> 7-Dehydrocholesterol + NADPH + H+ (R01456, EC 1.3.1.21). Catalysed by 7-dehydrocholesterol reductase: AURANDRAFT_20184.
OPC8-CoA <=> trans-2-Enoyl-OPC8-CoA. OPC8-CoA + FAD <=> trans-2-Enoyl-OPC8-CoA + FADH2 (R07888, EC 1.3.3.6). Catalysed by acyl-CoA oxidase: AURANDRAFT_62072.
3-Oxo-OPC8-CoA <=> OPC6-CoA. OPC6-CoA + Acetyl-CoA <=> CoA + 3-Oxo-OPC8-CoA (R07891, EC 2.3.1.16). Catalysed by acetyl-CoA acyltransferase: AAT1.
OPC6-CoA <=> trans-2-Enoyl-OPC6-CoA. OPC6-CoA + FAD <=> trans-2-Enoyl-OPC6-CoA + FADH2 (R07892, EC 1.3.3.6). Catalysed by acyl-CoA oxidase: AURANDRAFT_62072.
3-Oxo-OPC6-CoA <=> OPC4-CoA. OPC4-CoA + Acetyl-CoA <=> CoA + 3-Oxo-OPC6-CoA (R07895, EC 2.3.1.16). Catalysed by acetyl-CoA acyltransferase: AAT1.
OPC4-CoA <=> trans-2-Enoyl-OPC4-CoA. OPC4-CoA + FAD <=> trans-2-Enoyl-OPC4-CoA + FADH2 (R07896, EC 1.3.3.6). Catalysed by acyl-CoA oxidase: AURANDRAFT_62072.
3-Oxo-OPC4-CoA <=> (+)-7-Isojasmonic acid CoA. (+)-7-Isojasmonic acid CoA + Acetyl-CoA <=> CoA + 3-Oxo-OPC4-CoA (R07899, EC 2.3.1.16). Catalysed by acetyl-CoA acyltransferase: AAT1.
Pyruvate <=> Oxaloacetate. ATP + Pyruvate + HCO3- <=> ADP + Orthophosphate + Oxaloacetate (R00344, EC 6.4.1.1). Catalysed by pyruvate carboxylase: PYC (AURANDRAFT_20291), AURANDRAFT_65502.
Citrate <=> Acetyl-CoA. ATP + Citrate + CoA <=> ADP + Orthophosphate + Acetyl-CoA + Oxaloacetate (R00352, EC 2.3.3.8). Catalysed by ATP citrate (pro-S)-lyase: AURANDRAFT_39545, AURANDRAFT_72443.
(2S)-Ethylmalonyl-CoA <=> (2R)-Ethylmalonyl-CoA (R09979, EC 5.1.99.1). Catalysed by methylmalonyl-CoA/ethylmalonyl-CoA epimerase: AURANDRAFT_21315.
2-Oxoglutarate <=> L-Glutamate. L-Glutamate + NADP+ + H2O <=> 2-Oxoglutarate + Ammonia + NADPH + H+ (R00248, EC 1.4.1.13, 1.4.1.4). Catalysed by glutamate dehydrogenase (NADP+): GDH (AURANDRAFT_25785); glutamate synthase (NADPH) small chain: GLT2 (AURANDRAFT_52709).
5'-Methylthioadenosine <=> 5-Methylthio-D-ribose. 5'-Methylthioadenosine + H2O <=> Adenine + 5-Methylthio-D-ribose (R01401, EC 3.2.2.16). Catalysed by 5'-methylthioadenosine nucleosidase: AURANDRAFT_36652.
5-Methylthio-D-ribose <=> S-Methyl-5-thio-D-ribose 1-phosphate. ATP + 5-Methylthio-D-ribose <=> ADP + S-Methyl-5-thio-D-ribose 1-phosphate (R04143, EC 2.7.1.100). Catalysed by 5-methylthioribose kinase: AURANDRAFT_65901.
Geranylgeranyl diphosphate <=> Prephytoene diphosphate. 2 Geranylgeranyl diphosphate <=> Diphosphate + Prephytoene diphosphate (R02065, EC 2.5.1.32). Catalysed by 15-cis-phytoene synthase: AURANDRAFT_30247, AURANDRAFT_6120.
Prephytoene diphosphate <=> 15-cis-Phytoene. Prephytoene diphosphate <=> Diphosphate + 15-cis-Phytoene (R04218, EC 2.5.1.32). Catalysed by 15-cis-phytoene synthase: AURANDRAFT_30247, AURANDRAFT_6120.
(R)-2,3-Dihydroxy-3-methylbutanoate <=> 3-Methyl-2-oxobutanoic acid. (R)-2,3-Dihydroxy-3-methylbutanoate <=> 3-Methyl-2-oxobutanoic acid + H2O (R04441, EC 4.2.1.9). Catalysed by dihydroxy-acid dehydratase: AURANDRAFT_28001, AURANDRAFT_54952.
D-Ribulose 1,5-bisphosphate <=> 2-Phosphoglycolate + 3-Phospho-D-glycerate. D-Ribulose 1,5-bisphosphate + Oxygen <=> 3-Phospho-D-glycerate + 2-Phosphoglycolate (R03140, EC 4.1.1.39). Catalysed by ribulose-bisphosphate carboxylase large chain: rbcL; ribulose-bisphosphate carboxylase small chain: rbcS.
2-Phosphoglycolate <=> Glycolate. 2-Phosphoglycolate + H2O <=> Glycolate + Orthophosphate (R01334, EC 3.1.3.18). Catalysed by phosphoglycolate phosphatase: PHO1 (AURANDRAFT_19564), PHO3 (AURANDRAFT_26422), PHO2 (AURANDRAFT_52346).
Glycolate + Oxygen <=> Glyoxylate + Hydrogen peroxide (R00475, EC 1.1.3.15). Catalysed by (S)-2-hydroxy-acid oxidase: AURANDRAFT_58915.
Hydroxypyruvate <=> D-Glycerate. D-Glycerate + NADP+ <=> Hydroxypyruvate + NADPH + H+ (R01392, EC 1.1.1.79). Catalysed by glyoxylate/succinic semialdehyde reductase: AURANDRAFT_21710, AURANDRAFT_59913.
7,8-Dihydroneopterin 3'-triphosphate <=> 6-(Hydroxymethyl)-7,8-dihydropterin. 7,8-Dihydroneopterin 3'-triphosphate <=> 6-(Hydroxymethyl)-7,8-dihydropterin + Glycolaldehyde triphosphate (R11719, EC 4.1.2.60). Catalysed by dihydroneopterin triphosphate aldolase (PTPS-III) / 6-pyruvoyltetrahydropterin synthase: AURANDRAFT_22298.
GTP <=> 2,5-Diamino-6-(5-phospho-D-ribosylamino)pyrimidin-4(3H)-one. GTP + 4 H2O <=> Formate + 2,5-Diamino-6-(5-phospho-D-ribosylamino)pyrimidin-4(3H)-one + 2 Orthophosphate (R00425, EC 3.5.4.25). Catalysed by 3,4-dihydroxy 2-butanone 4-phosphate synthase / GTP cyclohydrolase II: AURANDRAFT_20787.
D-Ribulose 5-phosphate <=> L-3,4-Dihydroxybutan-2-one 4-phosphate. D-Ribulose 5-phosphate <=> L-3,4-Dihydroxybutan-2-one 4-phosphate + Formate (R07281, EC 4.1.99.12). Catalysed by 3,4-dihydroxy 2-butanone 4-phosphate synthase / GTP cyclohydrolase II: AURANDRAFT_20787.
6,7-Dimethyl-8-(D-ribityl)lumazine <=> Riboflavin. 2 6,7-Dimethyl-8-(D-ribityl)lumazine <=> Riboflavin + 5-Amino-6-(1-D-ribitylamino)uracil (R00066, EC 2.5.1.9). Catalysed by riboflavin synthase: AURANDRAFT_19771.
Riboflavin <=> FMN. ATP + Riboflavin <=> ADP + FMN (R00549, EC 2.7.1.26). Catalysed by riboflavin kinase: AURANDRAFT_16279, AURANDRAFT_30516.
(GlcNAc)1 (Ino-P)1 <=> (GlcN)1 (Ino-P)1. G00143 + H2O <=> G00144 + Acetate (R05917, EC 3.5.1.89). Catalysed by N-acetylglucosaminylphosphatidylinositol deacetylase: AURANDRAFT_55121.
(GlcN)1 (Ino(acyl)-P)1 <=> (GlcN)1 (Ino(acyl)-P)1 (Man)1. Dolichyl phosphate D-mannose + G00145 <=> Dolichyl phosphate + G00146 (R05919, EC 2.4.1.-). Catalysed by GPI mannosyltransferase 1 subunit M: AURANDRAFT_66118.
4-Hydroxybenzoate + all-trans-Polyprenyl diphosphate <=> 4-Hydroxy-3-polyprenylbenzoate. all-trans-Polyprenyl diphosphate + 4-Hydroxybenzoate <=> 4-Hydroxy-3-polyprenylbenzoate + Diphosphate (R05000, EC 2.5.1.39). Catalysed by 4-hydroxybenzoate polyprenyltransferase: AURANDRAFT_12429.
D-Glucuronate <=> L-Gulonate. L-Gulonate + NADP+ <=> D-Glucuronate + NADPH + H+ (R01481, EC 1.1.1.2). Catalysed by alcohol dehydrogenase (NADP+): AURANDRAFT_13204, AURANDRAFT_21207, AURANDRAFT_27056, AURANDRAFT_30071, AURANDRAFT_33034, AURANDRAFT_4202, AURANDRAFT_4353, AURANDRAFT_59872.
L-Xylulose <=> Xylitol. Xylitol + NADP+ <=> L-Xylulose + NADPH + H+ (R01904, EC 1.1.1.10). Catalysed by L-xylulose reductase: AURANDRAFT_29951, AURANDRAFT_30560.
D-Xylulose <=> D-Xylulose 5-phosphate. ATP + D-Xylulose <=> ADP + D-Xylulose 5-phosphate (R01639, EC 2.7.1.17). Catalysed by xylulokinase: AURANDRAFT_1387.
Heparan sulfate <=> (GlcA)2 (GlcN)1 (GlcNAc)1 (LIdoA)1 (S)4. Heparan sulfate + H2O <=> Heparan sulfate + G13034 (R07811, EC 3.2.1.166). Catalysed by heparanase: AURANDRAFT_3240, AURANDRAFT_64495.
(GlcA)2 (GlcN)1 (GlcNAc)1 (LIdoA)1 (S)4 <=> (GlcA)2 (GlcN)1 (GlcNAc)1 (LIdoA)1 (S)3. G13034 + H2O <=> G13035 + Sulfate (R07812, EC 3.1.6.13). Catalysed by iduronate 2-sulfatase: ITS3 (AURANDRAFT_24889), ITS1 (AURANDRAFT_63017), ITS2 (AURANDRAFT_67199).
(GlcA)1 (GlcNAc)1 (S)1 <=> (GlcA)1 (GlcNAc)1. G09660 + H2O <=> G02632 + Sulfate (R07819, EC 3.1.6.14). Catalysed by N-acetylglucosamine-6-sulfatase: AURANDRAFT_12528, AURANDRAFT_27956, AURANDRAFT_29931, AURANDRAFT_62077, AURANDRAFT_65638.
5-Carboxy-2-pentenoyl-CoA <=> (3S)-3-Hydroxyadipyl-CoA. 5-Carboxy-2-pentenoyl-CoA + H2O <=> (3S)-3-Hydroxyadipyl-CoA (R06942, EC 4.2.1.17). Catalysed by enoyl-CoA hydratase / long-chain 3-hydroxyacyl-CoA dehydrogenase: AURANDRAFT_69589.
(3S)-3-Hydroxyadipyl-CoA <=> 3-Oxoadipyl-CoA. (3S)-3-Hydroxyadipyl-CoA + NAD+ <=> 3-Oxoadipyl-CoA + NADH + H+ (R06941, EC 1.1.1.35). Catalysed by 3-hydroxyacyl-CoA dehydrogenase: AURANDRAFT_60274, AURANDRAFT_60388.
3-Oxoadipyl-CoA <=> Succinyl-CoA. Succinyl-CoA + Acetyl-CoA <=> CoA + 3-Oxoadipyl-CoA (R00829, EC 2.3.1.16). Catalysed by acetyl-CoA acyltransferase: AAT1.
3-Methoxy-4-hydroxy-5-polyprenylbenzoate <=> 2-Polyprenyl-6-methoxyphenol. 3-Methoxy-4-hydroxy-5-polyprenylbenzoate <=> 2-Polyprenyl-6-methoxyphenol + CO2 (R08772, EC 4.1.1.130). Catalysed by 4-hydroxy-3-methoxy-5-polyprenylbenzoate decarboxylase: AURANDRAFT_26082.
Oxaloacetate <=> L-Aspartate. L-Aspartate + 2-Oxoglutarate <=> Oxaloacetate + L-Glutamate (R00355, EC 2.6.1.1). Catalysed by aspartate aminotransferase, cytoplasmic: AURANDRAFT_27031; aspartate aminotransferase, mitochondrial: AURANDRAFT_21841, AURANDRAFT_27395, AURANDRAFT_58638.
Pyruvate <=> L-Alanine. L-Alanine + 2-Oxoglutarate <=> Pyruvate + L-Glutamate (R00258, EC 2.6.1.2). Catalysed by alanine transaminase: AURANDRAFT_37770, AURANDRAFT_67623.
(6Z,9Z,12Z,15Z,18Z,21Z)-Tetracosahexaenoyl-CoA => (2E,6Z,9Z,12Z,15Z,18Z,21Z)-Tetracosaheptaenoyl-CoA. (6Z,9Z,12Z,15Z,18Z,21Z)-Tetracosahexaenoyl-CoA + Oxygen <=> (2E,6Z,9Z,12Z,15Z,18Z,21Z)-Tetracosaheptaenoyl-CoA + Hydrogen peroxide (R07934, EC 1.3.3.6). Catalysed by acyl-CoA oxidase: AURANDRAFT_62072.
(6Z,9Z,12Z,15Z,18Z)-Tetracosapentaenoyl-CoA => (2E,6Z,9Z,12Z,15Z,18Z)-Tetracosahexaenoyl-CoA. (6Z,9Z,12Z,15Z,18Z)-Tetracosapentaenoyl-CoA + Oxygen <=> (2E,6Z,9Z,12Z,15Z,18Z)-Tetracosahexaenoyl-CoA + Hydrogen peroxide (R07950, EC 1.3.3.6). Catalysed by acyl-CoA oxidase: AURANDRAFT_62072.
Sirohydrochlorin <=> Siroheme. Siroheme + 2 H+ <=> Fe2+ + Sirohydrochlorin (R02864, EC 4.99.1.4). Catalysed by sirohydrochlorin ferrochelatase: CSC1 (AURANDRAFT_32321).
L-Glutamate <=> N-Acetyl-L-glutamate. Acetyl-CoA + L-Glutamate <=> CoA + N-Acetyl-L-glutamate (R00259, EC 2.3.1.1). Catalysed by amino-acid N-acetyltransferase: NAT2 (AURANDRAFT_71410), AURANDRAFT_78010.
N-Acetyl-L-glutamate 5-phosphate <=> N-Acetyl-L-glutamate 5-semialdehyde. N-Acetyl-L-glutamate 5-semialdehyde + Orthophosphate + NADP+ <=> N-Acetyl-L-glutamate 5-phosphate + NADPH + H+ (R03443, EC 1.2.1.38). Catalysed by N-acetyl-gamma-glutamyl-phosphate reductase: AGPR (AURANDRAFT_72250).
(R)-4'-Phosphopantothenoyl-L-cysteine <=> Pantetheine 4'-phosphate. (R)-4'-Phosphopantothenoyl-L-cysteine <=> Pantetheine 4'-phosphate + CO2 (R03269, EC 4.1.1.36). Catalysed by phosphopantothenoylcysteine decarboxylase: AURANDRAFT_54984.
Acetate <=> Acetyl-CoA. ATP + Acetate + CoA <=> AMP + Diphosphate + Acetyl-CoA (R00235, EC 6.2.1.1). Catalysed by acetyl-CoA synthetase: AURANDRAFT_52742, ACS4 (AURANDRAFT_53446).
5,10-Methylenetetrahydrofolate <=> 5-Methyltetrahydrofolate. 5-Methyltetrahydrofolate + NAD+ <=> 5,10-Methylenetetrahydrofolate + NADH + H+ (R07168, EC 1.5.1.54). Catalysed by methylenetetrahydrofolate reductase (NADH): AURANDRAFT_20828.
2-Oxo-3-hydroxy-4-phosphobutanoate <=> O-Phospho-4-hydroxy-L-threonine. O-Phospho-4-hydroxy-L-threonine + 2-Oxoglutarate <=> 2-Oxo-3-hydroxy-4-phosphobutanoate + L-Glutamate (R05085, EC 2.6.1.52). Catalysed by phosphoserine aminotransferase: AURANDRAFT_24147.
Thiamine <=> Thiamin diphosphate. ATP + Thiamine <=> AMP + Thiamin diphosphate (R00619, EC 2.7.6.2). Catalysed by thiamine pyrophosphokinase: AURANDRAFT_20636.
2-trans,6-trans-Farnesal <=> Farnesoic acid. 2-trans,6-trans-Farnesal + NAD+ + H2O <=> Farnesoic acid + NADH + H+ (R08146, EC 1.2.1.3). Catalysed by aldehyde dehydrogenase (NAD+): ALD5 (AURANDRAFT_59565).
N-Carbamoyl-L-aspartate <=> (S)-Dihydroorotate. (S)-Dihydroorotate + H2O <=> N-Carbamoyl-L-aspartate (R01993, EC 3.5.2.3). Catalysed by dihydroorotase: AURANDRAFT_22206.
(S)-Dihydroorotate <=> Orotate. (S)-Dihydroorotate + Quinone <=> Orotate + Hydroquinone (R01868, EC 1.3.5.2). Catalysed by dihydroorotate dehydrogenase: AURANDRAFT_22914.
[Protein]-L-serine + UDP-N-acetyl-D-galactosamine <=> Tn antigen. UDP-N-acetyl-D-galactosamine + [Protein]-L-serine <=> UDP + Tn antigen (R05907, EC 2.4.1.41). Catalysed by polypeptide N-acetylgalactosaminyltransferase: AURANDRAFT_10572.
Tn antigen <=> Thomsen-Friedenreich antigen. UDP-D-galactose + Tn antigen <=> UDP + Thomsen-Friedenreich antigen (R05908, EC 2.4.1.122). Catalysed by glycoprotein-N-acetylgalactosamine 3-beta-galactosyltransferase: AURANDRAFT_12141.
L-Histidine <=> Urocanate. L-Histidine <=> Urocanate + Ammonia (R01168, EC 4.3.1.3). Catalysed by histidine ammonia-lyase: HAL1 (AURANDRAFT_22572).
Urocanate <=> 4-Imidazolone-5-propanoate. 4-Imidazolone-5-propanoate <=> Urocanate + H2O (R02914, EC 4.2.1.49). Catalysed by urocanate hydratase: AURANDRAFT_71046.
Dethiobiotin <=> Biotin. Dethiobiotin + Sulfur donor + 2 S-Adenosyl-L-methionine + 2 e- + 2 H+ <=> Biotin + 2 L-Methionine + 2 5'-Deoxyadenosine (R01078, EC 2.8.1.6). Catalysed by biotin synthase: AURANDRAFT_12447, BIOB (AURANDRAFT_59442).
7,8-Dihydroneopterin 3'-triphosphate <=> 6-Pyruvoyltetrahydropterin. 7,8-Dihydroneopterin 3'-triphosphate <=> 6-Pyruvoyltetrahydropterin + Triphosphate (R04286, EC 4.2.3.12). Catalysed by dihydroneopterin triphosphate aldolase (PTPS-III) / 6-pyruvoyltetrahydropterin synthase: AURANDRAFT_22298.
N-Acetylneuraminate <=> CMP-N-acetylneuraminate. CTP + N-Acetylneuraminate <=> Diphosphate + CMP-N-acetylneuraminate (R01117, EC 2.7.7.43). Catalysed by N-acylneuraminate/3-deoxy-D-glycero-D-galacto-nononate cytidylyltransferase: AURANDRAFT_22362.
Ammonia <=> L-Glutamine. ATP + L-Glutamate + Ammonia <=> ADP + Orthophosphate + L-Glutamine (R00253, EC 6.3.1.2). Catalysed by glutamine synthetase: GS3 (AURANDRAFT_20700), GS2 (AURANDRAFT_71821).
Anthranilate <=> N-(5-Phospho-D-ribosyl)anthranilate. N-(5-Phospho-D-ribosyl)anthranilate + Diphosphate <=> Anthranilate + 5-Phospho-alpha-D-ribose 1-diphosphate (R01073, EC 2.4.2.18). Catalysed by anthranilate phosphoribosyltransferase: AURANDRAFT_31792.
1-(2-Carboxyphenylamino)-1-deoxy-D-ribulose 5-phosphate <=> Indoleglycerol phosphate. 1-(2-Carboxyphenylamino)-1-deoxy-D-ribulose 5-phosphate <=> Indoleglycerol phosphate + CO2 + H2O (R03508, EC 4.1.1.48). Catalysed by indole-3-glycerol phosphate synthase: AURANDRAFT_5512.
Indoleglycerol phosphate <=> L-Tryptophan. L-Serine + Indoleglycerol phosphate <=> L-Tryptophan + D-Glyceraldehyde 3-phosphate + H2O (R02722, EC 4.2.1.20). Catalysed by tryptophan synthase: AURANDRAFT_25486.
(2R)-3-Sulfolactate <=> 3-Sulfopyruvate. (2R)-3-Sulfolactate + NAD+ <=> 3-Sulfopyruvate + NADH + H+ (R07136, EC 1.1.1.37). Catalysed by malate dehydrogenase: AURANDRAFT_60302.
L-Tyrosine <=> 3-(4-Hydroxyphenyl)pyruvate. L-Tyrosine + 2-Oxoglutarate <=> 3-(4-Hydroxyphenyl)pyruvate + L-Glutamate (R00734, EC 2.6.1.1). Catalysed by aspartate aminotransferase, cytoplasmic: AURANDRAFT_27031; aspartate aminotransferase, mitochondrial: AURANDRAFT_21841, AURANDRAFT_27395, AURANDRAFT_58638; bifunctional aspartate aminotransferase and glutamate/aspartate-prephenate aminotransferase: AURANDRAFT_21970.
Homogentisate <=> 4-Maleylacetoacetate. Homogentisate + Oxygen <=> 4-Maleylacetoacetate (R02519, EC 1.13.11.5). Catalysed by homogentisate 1,2-dioxygenase: AURANDRAFT_21113.
4-Fumarylacetoacetate <=> Acetoacetate + Fumarate. Acetoacetate + Fumarate <=> 4-Fumarylacetoacetate + H2O (R01364, EC 3.7.1.2). Catalysed by fumarylacetoacetase: AURANDRAFT_11473.
Propanoyl-CoA <=> Propenoyl-CoA. Electron-transferring flavoprotein + Propanoyl-CoA <=> Reduced electron-transferring flavoprotein + Propenoyl-CoA (R04432, EC 1.3.8.1). Catalysed by butyryl-CoA dehydrogenase: AURANDRAFT_60198.
Propanoyl-CoA <=> Propenoyl-CoA. Propanoyl-CoA + Oxygen <=> Propenoyl-CoA + Hydrogen peroxide (R12356, EC 1.3.3.6). Catalysed by acyl-CoA oxidase: AURANDRAFT_62072.
3-Oxopropanoate <=> Acetyl-CoA. 3-Oxopropanoate + CoA + NAD+ <=> Acetyl-CoA + CO2 + NADH + H+ (R00705, EC 1.2.1.18, 1.2.1.27). Catalysed by malonate-semialdehyde dehydrogenase (acetylating) / methylmalonate-semialdehyde dehydrogenase: AURANDRAFT_26083.
3-Oxopropanoate <=> Acetyl-CoA. 3-Oxopropanoate + CoA + NADP+ <=> Acetyl-CoA + CO2 + NADPH + H+ (R00706, EC 1.2.1.18). Catalysed by malonate-semialdehyde dehydrogenase (acetylating) / methylmalonate-semialdehyde dehydrogenase: AURANDRAFT_26083.
D-4'-Phosphopantothenate <=> (R)-4'-Phosphopantothenoyl-L-cysteine. ATP + D-4'-Phosphopantothenate + L-Cysteine <=> AMP + Diphosphate + (R)-4'-Phosphopantothenoyl-L-cysteine (R04230, EC 6.3.2.51). Catalysed by phosphopantothenate---cysteine ligase (ATP): AURANDRAFT_54169.
Dephospho-CoA <=> CoA. ATP + Dephospho-CoA <=> ADP + CoA (R00130, EC 2.7.1.24). Catalysed by dephospho-CoA kinase: AURANDRAFT_6107.
(GlcNAc)2 (Man)9 (Asn)1 <=> (GlcNAc)2 (Man)8 (Asn)1. H2O + G00011 <=> D-Mannose + G10694 (R06722, EC 3.2.1.209). Catalysed by endoplasmic reticulum Man9GlcNAc2 1,2-alpha-mannosidase: AURANDRAFT_10610, AURANDRAFT_71340.
(GalNAc)2 (GlcA)1 (LIdoA)1 (S)3 <=> (GalNAc)2 (GlcA)1 (LIdoA)1 (S)2. G13041 + H2O <=> G13042 + Sulfate (R07821, EC 3.1.6.13). Catalysed by iduronate 2-sulfatase: ITS3, ITS1, ITS2.
(GalNAc)2 (GlcA)1 (S)2 <=> (GalNAc)2 (GlcA)1 (S)1. G12336 + H2O <=> G13043 + Sulfate (R07823, EC 3.1.6.12). Catalysed by arylsulfatase B: AURANDRAFT_13369, ARS (AURANDRAFT_22180), ARS13 (AURANDRAFT_23174), AURANDRAFT_2359, AURANDRAFT_2707, ARS20 (AURANDRAFT_30634), ARS12 (AURANDRAFT_32660), AURANDRAFT_33025, ARS6 (AURANDRAFT_66030), AURANDRAFT_67258, ARS3 (AURANDRAFT_72312).
UDP-glucose <=> Amylose. UDP-glucose + Amylose <=> UDP + Amylose (R00292, EC 2.4.1.11, 2.4.1.242). Catalysed by glycogenin: AURANDRAFT_14575, AURANDRAFT_30369, AURANDRAFT_6116.
L-Serine <=> Pyruvate. L-Serine <=> Pyruvate + Ammonia (R00220, EC 4.3.1.19). Catalysed by threonine dehydratase: AURANDRAFT_20121, AURANDRAFT_21972.
3-Aminopropanal <=> beta-Alanine. 3-Aminopropanal + NAD+ + H2O <=> beta-Alanine + NADH + H+ (R00904, EC 1.2.1.3). Catalysed by aldehyde dehydrogenase (NAD+): ALD5.
N-Acetyl-alpha-D-galactosamine 1-phosphate <=> UDP-N-acetyl-D-galactosamine. UTP + N-Acetyl-alpha-D-galactosamine 1-phosphate <=> Diphosphate + UDP-N-acetyl-D-galactosamine (R10183, EC 2.7.7.83). Catalysed by UDP-N-acetylglucosamine/UDP-N-acetylgalactosamine diphosphorylase: AURANDRAFT_25594, AURANDRAFT_52582.
S-Adenosyl-L-homocysteine <=> L-Homocysteine. S-Adenosyl-L-homocysteine + H2O <=> Adenosine + L-Homocysteine (R00192, EC 3.13.2.1). Catalysed by adenosylhomocysteinase: AURANDRAFT_69644.
